One subsystem of AGORA2 Cutibacterium acnes TypeIA2 P acn33, a genome-scale metabolic model of Cutibacterium acnes TypeIA2 P acn33, version 2.01: 5 reactions and 25 genes.

1. Propanoate:CoA ligase (AMP-forming) irreversible
   ATP + H+ + Propionate => Propinol adenylate + Diphosphate  (cytosol)
   Genes: TIA2EST2_RS12080 or TIA2EST2_RS04465 or TIA2EST2_RS04470

2. Propinol Adenylate:Coa Ligase (AMP-Forming) Ec:6.2.1.17 Ec:6.2.1.1
   Propinol adenylate + CoA <=> AMP + H+ + Propanoyl-CoA  (cytosol)
   Genes: TIA2EST2_RS04465 or TIA2EST2_RS12080 or TIA2EST2_RS04470

3. ATP:(R)-Glycerate 3-Phosphotransferase Ec:2.7.1.31
   ATP + D-glycerate => 3-Phospho-D-glycerate + ADP + H+  (cytosol)
   Genes: (TIA2EST2_RS06635 or WP_073842130.1 or TIA2EST2_RS00870 or TIA2EST2_RS04215 or TIA2EST2_RS04275 or TIA2EST2_RS11015 or TIA2EST2_RS11845 or TIA2EST2_RS00210 or TIA2EST2_RS01205 or TIA2EST2_RS06440 or TIA2EST2_RS04575 or TIA2EST2_RS06095 or TIA2EST2_RS05410 or TIA2EST2_RS12215 or TIA2EST2_RS08185 or TIA2EST2_RS05370 or TIA2EST2_RS11365 or TIA2EST2_RS11740 or TIA2EST2_RS04265) or (TIA2EST2_RS06045 or WP_002524933.1)

4. Isocitrate:NADP+ Oxidoreductase (Decarboxylating) Ec:1.1.1.42
   Isocitrate + NADP+ <=> oxalatosuccinate(3-) + H+ + NADPH  (cytosol)
   Genes: TIA2EST2_RS08565

5. Oxalosuccinate:NADP+ Oxidoreductase (Decarboxylating) Ec:1.1.1.42
   oxalatosuccinate(3-) + H+ => 2-Oxoglutarate + CO2  (cytosol)
   Genes: TIA2EST2_RS08565

Genes: TIA2EST2_RS08565, TIA2EST2_RS04465, TIA2EST2_RS12080, TIA2EST2_RS04470, TIA2EST2_RS06635, WP_073842130.1, TIA2EST2_RS00870, TIA2EST2_RS04215, TIA2EST2_RS04275, TIA2EST2_RS11015, TIA2EST2_RS11845, TIA2EST2_RS00210, TIA2EST2_RS01205, TIA2EST2_RS06440, TIA2EST2_RS04575, TIA2EST2_RS06095, TIA2EST2_RS05410, TIA2EST2_RS12215, TIA2EST2_RS08185, TIA2EST2_RS05370, TIA2EST2_RS11365, TIA2EST2_RS11740, TIA2EST2_RS04265, TIA2EST2_RS06045, WP_002524933.1

Subsystem: Unassigned